AGORA2 Yersinia enterocolitica NFO, a genome-scale metabolic model of Yersinia enterocolitica NFO: subsystems with one or two reactions

1. 3-Hydroxypropionyl-CoA hydro-lyase
   3-hydroxypropanoyl-CoA(4-) <-> H2O + acryloyl-CoA(4-)  (cytosol)
   Genes: (NFO_RS20785 or NFO_RS08195 or WP_026017938.1) or (NFO_RS21245 or WP_019082033.1)
Subsystem: Carbon fixation pathways in prokaryotes

1. 2-Aminobut-2-enoate aminohydrolase (spontaneous)
   2-Aminobut-2-enoate + H2O <-> 2-Oxobutanoate + Ammonium  (cytosol)
   Genes: NFO_RS12975
Subsystem: Glycine, serine and threonine metabolism

1. Acyl-CoA:1-O-alk-1-enyl-glycero-3-phosphocholine 2-O-acyltransferase
   Acyl coenzyme A + 1-Alkenylglycerophosphocholine <-> Choline plasmalogen + CoA + H+  (cytosol)
   Genes: WP_026017935.1
Subsystem: Ether lipid metabolism

1. biuret amidohydrolase
   Biuret + H2O <-> Allophanate + Ammonium  (cytosol)
   Genes: NFO_RS17610 or WP_004709217.1
2. Biuret amidohydrolase
   Biuret + H2O + H+ <-> CO2 + Ammonium + Urea  (cytosol)
   Genes: NFO_RS17610 or WP_004709217.1
Subsystem: Atrazine degradation

1. Benzamide diffusion extracellular to periplasm
   Benzamide [extracellular space] <-> Benzamide [periplasm]
Subsystem: Transport, extracellular

1. (3S)-citryl-CoA oxaloacetate-lyase (acetyl-CoA-forming)
   (3S)-Citryl-CoA <-> Acetyl-CoA + H+ + Oxaloacetate  (cytosol)
   Genes: NFO_RS05855 or WP_019079797.1
Subsystem: C5-branched dibasic acid metabolism

1. Diphthine:ammonia ligase (ADP-forming)
   ATP + Ammonium + Peptide diphthine <-> ADP + H+ + Peptide diphthamide + phosphate  (cytosol)
   Genes: WP_019081842.1
Subsystem: Diphthamide synthesis

1. 2,6-dihydroxypseudooxynicotine hydrolase
   2,6-Dihydroxypseudooxynicotine + H2O <-> 2,6-Dihydroxypyridine + 4-Methylaminobutyrate + H+  (cytosol)
   Genes: NFO_RS13980
2. 2,3-Dimethylmalate pyruvate-lyase
   2,3-Dimethylmalate <-> Propionate + Pyruvate  (cytosol)
   Genes: WP_019082037.1
Subsystem: Nicotine degradation

1. (Gibberellin-9),2-oxoglutarate:oxygen oxidoreductase (3beta-hydroxylating)
   2-Oxoglutarate + Gibberellin A9 + O2 <-> CO2 + Gibberellin A4 + Succinate  (cytosol)
   Genes: WP_019081513.1
2. (Gibberellin-20),2-oxoglutarate:oxygen oxidoreductase (3beta-hydroxylating)
   2-Oxoglutarate + Gibberellin 20 + O2 -> CO2 + Gibberellin 1 + Succinate  (cytosol)
   Genes: WP_019081513.1
Subsystem: Diterpenoid biosynthesis

1. glutamyl-tRNA reductase, EC 1.2.1.70
   L-Glutamyl-tRNA(Glu) + H+ + NADPH -> L-Glutamate 1-semialdehyde + NADP+ + tRNA (Glu)  (cytosol)
   Genes: NFO_RS04945 or WP_005169107.1
2. Glutamyl-tRNA synthetase, EC 6.1.1.17
   ATP + L-glutamate + tRNA (Glu) -> AMP + L-Glutamyl-tRNA(Glu) + Diphosphate  (cytosol)
Subsystem: tRNA Charging

1. GTP Cyclohydrolase I, EC 3.5.4.16
   GTP + H2O -> 7,8-dihydroneopterin 3-triphosphate(4-) + Formate + H+  (cytosol)
   Genes: NFO_RS14465
Subsystem: Tetrahydrobiopterin metabolism

1. Hg:NADP+ oxidoreductase
   Mercury + NADP+ <-> H+ + Hg2+ + NADPH  (cytosol)
   Genes: NFO_RS14105
Subsystem: Inorganic ion metabolism

1. Beta-Galactosidase, EC 3.2.1.23
   gibberellin A1(1-) + H2O -> GA2 + D-Galactose  (cytosol)
   Genes: NFO_RS13340
Subsystem: Glycosphingolipid metabolism

1. Glutathione Peroxidase, EC 1.11.1.9
   5(S)-HPETE(1-) + 2 Reduced glutathione -> 5(S)-HETE + Oxidized glutathione + H2O  (cytosol)
   Genes: WP_019079298.1 or NFO_RS02685
Subsystem: Arachidonic acid metabolism

1. (3E)-4-(2-hydroxyphenyl)-2-oxobut-3-enoate hydro-lyase
   Pyruvate + Salicylaldehyde <-> H2O + trans-O-Hydroxybenzylidenepyruvate  (cytosol)
   Genes: NFO_RS10435
2. Spore photoproduct lyase (EC 4.1.99.-)
   2-Methylnaphthalene + Fumarate -> Naphthyl-2-methyl-succinic acid  (cytosol)
   Genes: WP_011817217.1
Subsystem: Naphthalene degradation

1. isochorismatase, EC 3.3.2.1
   H2O + Isochorismate -> 2,3-Dihydro-2,3-dihydroxybenzoate + Pyruvate  (cytosol)
   Genes: WP_019081427.1 or NFO_RS01150 or WP_019079049.1
Subsystem: Biosynthesis of siderophore group nonribosomal peptides

1. [Protein]-L-serine epimerase
   Protein serine <-> [Protein]-D-serine  (cytosol)
   Genes: NFO_RS09100 or WP_019080258.1
2. ATP:protein-L-histidine N(pi)-phosphotransferase
   ATP + Protein histidine -> ADP + H+ + Protein N-pros-phosphohistidine  (cytosol)
   Genes: WP_019082008.1 or NFO_RS21070 or NFO_RS12430
Subsystem: Histone phosphorylation

1. cis-2-Methyl-5-isopropylhexa-2,5-dienal dehydrogenase
   cis-2-Methyl-5-isopropylhexa-2,5-dienal + H2O + NAD+ <-> cis-2-Methyl-5-isopropylhexa-2,5-dienoic acid + 2 H+ + NADH  (cytosol)
   Genes: NFO_RS18265 or WP_019081568.1 or WP_019081992.1
2. trans-2-Methyl-5-isopropylhexa-2,5-dienal dehydrogenase
   H2O + NAD+ + trans-2-Methyl-5-isopropylhexa-2,5-dienal <-> 2 H+ + NADH + trans-2-Methyl-5-isopropylhexa-2,5-dienoic acid  (cytosol)
   Genes: NFO_RS18265 or WP_019081568.1 or WP_019081992.1
Subsystem: Limonene and pinene degradation

1. Ornithine racemase
   Ornithine <-> D-ornithinium(1+)  (cytosol)
   Genes: NFO_RS20785 or NFO_RS08195
Subsystem: D-Arginine and D-ornithine metabolism

1. Oxalate:CoA ligase (AMP-forming), EC 6.2.1.8
   ATP + CoA + H+ + oxalate(2-) <-> AMP + oxalyl-CoA + Diphosphate  (cytosol)
   Genes: WP_019080983.1 or NFO_RS14010
Subsystem: Oxalate metabolism

1. (Z)-phenylacetaldehyde-oxime hydro-lyase
   (Z)-Phenylacetaldehyde oxime <-> Benzyl cyanide + H2O  (cytosol)
   Genes: NFO_RS04255 or WP_019079544.1 or WP_019080110.1 or NFO_RS08010
Subsystem: Cyanoamino acid metabolism

1. (R)-Pantetheine Amidohydrolase, EC 3.5.1.92
   H2O + pantetheine -> cysteaminium + (R)-Pantothenate  (cytosol)
   Genes: WP_026017817.1 or NFO_RS02185
2. ATP:Pantothenate 4-Phosphotransferase, EC 2.7.1.33
   N-[(R)-pantothenoyl]-L-cysteinate + ATP <-> N-((R)-4-Phosphopantothenoyl)-L-cysteine + ADP + H+  (cytosol)
   Genes: NFO_RS09085
Subsystem: CoA catabolism

1. Inorganic Diphosphatase, EC 3.6.1.1
   H2O + Diphosphate -> H+ + 2 phosphate  (cytosol)
   Genes: (WP_002210169.1 or NFO_RS12085) or WP_019079118.1
Subsystem: Oxidative phosphorylation

1. RE1944, EC 2.3.1.65
   ATP + Lipoate <-> lipoyl-AMP(1-) + Diphosphate  (cytosol)
   Genes: NFO_RS02735
Subsystem: Lipoate metabolism

1. RE3270C
   H2O + 1-phosphatidyl-1D-myo-inositol 3-phosphate(3-) <-> 1-phosphatidyl-1D-myo-inositol(1-) + phosphate  (cytosol)
   Genes: WP_005170145.1
Subsystem: Phosphatidylinositol phosphate metabolism

1. (R)-reticuline:NADP+ oxidoreductase
   1,2-Dehydroreticulinium + NADPH <-> NADP+ + (R)-Reticuline  (cytosol)
   Genes: NFO_RS12455
2. S-Adenosyl-L-methionine:unsaturated-phospholipid methyltransferase
   S-Adenosyl-L-methionine + Phospholipid olefinic fatty acid <-> S-Adenosyl-L-homocysteine + H+ + Phospholipid methylene fatty acid  (cytosol)
   Genes: NFO_RS08255
Subsystem: Isoquinoline alkaloid biosynthesis

1. Sedoheptulose 1,7-bisphosphate 1-phosphohydrolase
   H2O + Sedoheptulose 1,7-bisphosphate -> phosphate + Sedoheptulose 7-phosphate  (cytosol)
   Genes: NFO_RS14230
Subsystem: Carbon fixation in photosynthetic organisms

1. Alcohol Dehydrogenase Bile Acid Biosynthesis
   NAD+ + 5beta-cholestane-3alpha,7alpha,26-triol <-> H+ + NADH + 3alpha,7alpha-dihydroxy-5beta-cholestan-26-al  (cytosol)
   Genes: NFO_RS13670 or WP_019081518.1 or NFO_RS04075 or NFO_RS07385
Subsystem: Bile acid synthesis